One subsystem of ST32111_grampos_2022gapclosed (jeremymchacon/comets_protocols), a genome-scale metabolic model of an organism or community that the file does not name: 10 reactions and 16 genes.
The model file names no subsystems; reactions are grouped by the subsystem or pathway that their identifiers have in BiGG, VMH, KEGG or MetaCyc, so a group may be only a fragment of its pathway.

1. Alanine racemase, EC 5.1.1.1
   L-Alanine ⇌ D-Alanine  (cytosol)
   Genes: ST2785555611

2. D-Amino acid dehydrogenase, EC 1.4.99.1
   D-Alanine + Flavin adenine dinucleotide oxidized + H2O → Flavin adenine dinucleotide reduced + Ammonium + Pyruvate  (cytosol)
   Genes: ST2785557275

3. L-alanine transaminase, EC 2.6.1.2
   2-Oxoglutarate + L-Alanine ⇌ L-Glutamate + Pyruvate  (cytosol)
   Genes: ST2785555407

4. Aspartate transaminase, EC 2.6.1.1
   2-Oxoglutarate + L-Aspartate ⇌ L-Glutamate + Oxaloacetate  (cytosol)
   Genes: G_ST2785553720 or ST2785554293 or ST2785555272 or ST2785555407 or ST2785555686 or ST2785556925 or ST2785558167 or ST2785558654 or ST2785558814

5. E L-alanine-alpha-keto acid aminotransferase, EC 2.6.1.12
   L-Alanine + Oxaloacetate ⇌ L-Aspartate + Pyruvate  (cytosol)
   Genes: ST2785558167

6. Asparagine synthase (glutamine-hydrolysing), EC 6.3.5.4
   L-Aspartate + ATP + L-Glutamine + H2O → AMP + L-Asparagine + L-Glutamate + H+ + Diphosphate  (cytosol)
   Genes: G_ST2785556152 or ST2785559597

7. L-asparaginase, EC 3.5.1.38
   L-Asparagine + H2O → L-Aspartate + Ammonium  (cytosol)
   Genes: ST2785554554

8. L-aspartate oxidase, EC 1.4.3.2
   L-Aspartate + H2O + O2 → Hydrogen peroxide + Ammonium + Oxaloacetate  (cytosol)
   Genes: ST2785555956

9. L-aspartase, EC 4.3.1.1
   L-Aspartate → Fumarate + Ammonium  (cytosol)
   Genes: ST2785554036

10. L-asparaginase, EC 3.5.1.38
   L-Asparagine + H2O → L-Aspartate + Ammonium  (periplasm)
   Genes: ST2785554554

Subsystem: Alanine and Aspartate Metabolism